Glucosinolate biosynthesis in an organism or community that the file does not name
Subsystem of Model Exported from COBRA Toolbox (emilpaulitz/PCM), a genome-scale metabolic model of an organism or community that the file does not name. It holds 6 reactions and 1 gene.

1. L-Leucine:2-oxoglutarate aminotransferase (R01090), EC 2.6.1.42
   alpha-Ketoglutarate, 2-Oxoglutarate + L-Leucine + 0.086095 prot_G00873 → Glutamate + 4-Methyl-2-oxopentanoate  (chloroplast)
   Genes: ATBay_0_3G45600
   Rhea 18321, 18322; KEGG R01090; MetaNetX MNXR192685

2. L-Leucine:2-oxoglutarate aminotransferase (reversible) (R01090_REV), EC 2.6.1.42
   Glutamate + 4-Methyl-2-oxopentanoate + 0.148821 prot_G00873 → alpha-Ketoglutarate, 2-Oxoglutarate + L-Leucine  (chloroplast)
   Genes: ATBay_0_3G45600
   Rhea 18321, 18322; KEGG R01090; MetaNetX MNXR192685

3. L-Valine:2-oxoglutarate aminotransferase (R01214), EC 2.6.1.42
   alpha-Ketoglutarate, 2-Oxoglutarate + L-Valine + 0.0846951 prot_G00873 → Glutamate + 3-Methyl-2-oxobutanoate  (chloroplast)
   Genes: ATBay_0_3G45600
   Rhea 24813, 24814; KEGG R01214; MetaNetX MNXR96230

4. L-Valine:2-oxoglutarate aminotransferase (reversible) (R01214_REV), EC 2.6.1.42
   Glutamate + 3-Methyl-2-oxobutanoate + 0.0598707 prot_G00873 → alpha-Ketoglutarate, 2-Oxoglutarate + L-Valine  (chloroplast)
   Genes: ATBay_0_3G45600
   Rhea 24813, 24814; KEGG R01214; MetaNetX MNXR96230

5. L-Isoleucine:2-oxoglutarate aminotransferase (R02199), EC 2.6.1.42
   alpha-Ketoglutarate, 2-Oxoglutarate + H+, proton + L-Isoleucine + 0.0598707 prot_G00873 → Glutamate + (S)-3-Methyl-2-oxopentanoic acid  (chloroplast)
   Genes: ATBay_0_3G45600
   Rhea 24801, 24802; KEGG R02199; MetaNetX MNXR198610

6. L-Isoleucine:2-oxoglutarate aminotransferase (reversible) (R02199_REV), EC 2.6.1.42
   Glutamate + (S)-3-Methyl-2-oxopentanoic acid + 0.0598707 prot_G00873 → alpha-Ketoglutarate, 2-Oxoglutarate + H+, proton + L-Isoleucine  (chloroplast)
   Genes: ATBay_0_3G45600
   Rhea 24801, 24802; KEGG R02199; MetaNetX MNXR198610